# De Novo Triacylglycerol Biosynthesis TG(20:3(5Z,8Z,11Z)/22:2(13Z,16Z)/22:4(7Z,10Z,13Z,16Z)) (SMP0091943, PW092964)

Organism: Rattus norvegicus
Category: Metabolic
Propagated by homology from PW024146

## Reactions
1. NADH + Dihydroxyacetone phosphate + Hydrogen Ion => NAD + Glycerol 3-phosphate; catalyst: Glycerol-3-phosphate dehydrogenase [NAD(+)], cytoplasmic (Gpd1l)
2. Meadoyl-CoA + Glycerol 3-phosphate => Coenzyme A + LPA(20:3(5Z,8Z,11Z)/0:0); catalyst: Glycerol-3-phosphate acyltransferase 2, mitochondrial (Gpat2)
3. Transport: LPA(20:3(5Z,8Z,11Z)/0:0) [Mitochondrial Outer Membrane] => LPA(20:3(5Z,8Z,11Z)/0:0) [Endoplasmic Reticulum Membrane]
4. LPA(20:3(5Z,8Z,11Z)/0:0) + Docosadienoyl-CoA => Coenzyme A + PA(20:3(5Z,8Z,11Z)/22:2(13Z,16Z)); catalyst: 1-acylglycerol-3-phosphate O-acyltransferase 1
5. Water + PA(20:3(5Z,8Z,11Z)/22:2(13Z,16Z)) => DG(20:3(5Z,8Z,11Z)/22:2(13Z,16Z)/0:0) + Phosphate; catalyst: Lipin 2
6. DG(20:3(5Z,8Z,11Z)/22:2(13Z,16Z)/0:0) + Adrenoyl-CoA => Coenzyme A + TG(20:3(5Z,8Z,11Z)/22:2(13Z,16Z)/22:4(7Z,10Z,13Z,16Z)); catalyst: Diacylglycerol O-acyltransferase (Dgat1)

## Linked pathways
Glycolysis via Dihydroxyacetone phosphate

## Proteins
Glycerol-3-phosphate dehydrogenase [NAD(+)] (Gpd1l, D3ZAP9); Glycerol-3-phosphate acyltransferase 2, mitochondrial (Gpat2, D3ZI76); 1-acylglycerol-3-phosphate O-acyltransferase 1; Lipin 2; Diacylglycerol O-acyltransferase 1 (Dgat1, Q9ERM3)

## Metabolites
Adrenoyl-CoA; Coenzyme A; DG(20:3(5Z,8Z,11Z)/22:2(13Z,16Z)/0:0); Dihydroxyacetone phosphate; Docosadienoyl-CoA; Glycerol 3-phosphate; Hydrogen Ion; LPA(20:3(5Z,8Z,11Z)/0:0); Meadoyl-CoA; NAD; NADH; PA(20:3(5Z,8Z,11Z)/22:2(13Z,16Z)); Phosphate; TG(20:3(5Z,8Z,11Z)/22:2(13Z,16Z)/22:4(7Z,10Z,13Z,16Z)); Water

## Description
A triglyceride (TG, triacylglycerol, TAG, or triacylglyceride) is an ester derived from glycerol and three fatty acids. Triglycerides are the main constituents of body fat in humans and other animals, as well as vegetable fat. They are also present in the blood to enable the bidirectional transference of adipose fat and blood glucose from the liver, and are a major component of human skin oils (Wikipedia). De novo biosynthesis of triglycerides is also known as the phosphatidic acid pathway, and it is mainly associated with the liver and adipose tissue. All membrane-localized enzymes are coloured dark green in the image. First, dihydroxyacetone phosphate (or glycerone phosphate) from glycolysis is used by the cytosolic enzyme glycerol-3-phosphate dehydrogenase [NAD(+)] to synthesize sn-glycerol 3-phosphate. Second, the mitochondrial outer membrane enzyme glycerol-3-phosphate acyltransferase esterifies an acyl-group to the sn-1 position of sn-glycerol 3-phosphate to form 1-acyl-sn-glycerol 3-phosphate (lysophosphatidic acid or LPA). The next three steps are localized to the endoplasmic reticulum membrane. The enzyme 1-acyl-sn-glycerol-3-phosphate acyltransferase converts LPA into phosphatidic acid (1,2-diacyl-sn-glycerol 3-phosphate) by esterifying an acyl-group to the sn-2 position of the glycerol backbone. Next, magnesium-dependent phosphatidate phosphatase catalyzes the conversion of phosphatidic acid into diacylglycerol. Last, the enzyme diacylglycerol O-acyltransferase synthesizes triacylglycerol from diacylglycerol and a fatty acyl-CoA.